SRR9206107.asm1 (Gibbons-Lab/2021_microbiome_course_data): Threonine and Lysine Metabolism
Organism: an organism or community that the file does not name
16 reactions and 21 genes.
The model file names no subsystems; reactions are grouped by the subsystem or pathway that their identifiers have in BiGG, VMH, KEGG or MetaCyc, so a group may be only a fragment of its pathway.

1. Aminopropanol dehydrogenase reversible, EC 1.1.1.75, 2.3.1.37
   Aminoacetone + H+ + NADH <-> 1-Aminopropan-2-ol + NAD+  (cytosol)

2. Aspartate kinase, EC 2.7.2.4
   L-Aspartate + ATP <-> 4-Phospho-L-aspartate + ADP  (cytosol)
   Genes: k141_109_4 or k141_50_33 or k141_50_61

3. Aspartate-semialdehyde dehydrogenase, EC 1.2.1.11
   L-Aspartate 4-semialdehyde + NADP+ + Phosphate <-> 4-Phospho-L-aspartate + H+ + NADPH  (cytosol)
   Genes: k141_106_20

4. L-allo-threonine dehydrogenase, EC 1.1.1.381
   L-Allo-threonine + NADP+ <-> L-2-Amino-3-oxobutanoate + H+ + NADPH  (cytosol)
   Genes: k141_86_359

5. Homoserine dehydrogenase (NADPH), EC 1.1.1.3
   L-Homoserine + NADP+ <-> L-Aspartate 4-semialdehyde + H+ + NADPH  (cytosol)
   Genes: k141_50_33

6. Dihydrodipicolinate synthase
   L-Aspartate 4-semialdehyde + Pyruvate -> 2,3-Dihydrodipicolinate + 2 H2O + H+  (cytosol)
   Genes: k141_60_72

7. Dihydrodipicolinate reductase (NADPH), EC 1.3.1.26
   2,3-Dihydrodipicolinate + H+ + NADPH -> NADP+ + 2,3,4,5-Tetrahydrodipicolinate  (cytosol)
   Genes: k141_52_24

8. Tetrahydrodipicolinate succinylase, EC 2.3.1.117
   H2O + Succinyl-CoA + 2,3,4,5-Tetrahydrodipicolinate -> CoA + N-Succinyl-2-L-amino-6-oxoheptanedioate  (cytosol)
   Genes: k141_51_4 or k141_99_12

9. Succinyldiaminopimelate transaminase, EC 2.6.1.17
   2-Oxoglutarate + N-Succinyl-LL-2,6-diaminoheptanedioate <-> L-Glutamate + N-Succinyl-2-L-amino-6-oxoheptanedioate  (cytosol)
   Genes: k141_33_32 or k141_50_104 or k141_50_46 or k141_76_16 or k141_90_153

10. Succinyl-diaminopimelate desuccinylase, EC 3.5.1.18
   H2O + N-Succinyl-LL-2,6-diaminoheptanedioate -> LL-2,6-Diaminoheptanedioate + Succinate  (cytosol)
   Genes: k141_7_63

11. Diaminopimelate epimerase, EC 5.1.1.7
   LL-2,6-Diaminoheptanedioate <-> Meso-2,6-Diaminoheptanedioate  (cytosol)
   Genes: k141_1_106

12. Diaminopimelate decarboxylase, EC 4.1.1.20
   Meso-2,6-Diaminoheptanedioate + H+ -> CO2 + L-Lysine  (cytosol)
   Genes: k141_109_3

13. Lysine decarboxylase, EC 4.1.1.18
   H+ + L-Lysine -> 1,5-Diaminopentane + CO2  (cytosol)
   Genes: k141_79_16

14. L-allo-Threonine Aldolase
   L-Allo-threonine -> Acetaldehyde + Glycine  (cytosol)
   Genes: k141_48_37 or k141_49_76

15. Threonine synthase, EC 4.2.3.1
   H2O + O-Phospho-L-homoserine -> Phosphate + L-Threonine  (cytosol)
   Genes: k141_50_31

16. Threonine aldolase, EC 4.1.2.48, 4.1.2.5
   L-Threonine -> Acetaldehyde + Glycine  (cytosol)
   Genes: k141_48_37 or k141_49_76

Genes: k141_106_20, k141_109_4, k141_50_33, k141_50_61, k141_86_359, k141_109_3, k141_1_106, k141_52_24, k141_60_72, k141_79_16, k141_7_63, k141_33_32, k141_50_104, k141_50_46, k141_76_16, k141_90_153, k141_51_4, k141_99_12, k141_48_37, k141_49_76, k141_50_31